Histidine metabolism in Campylobacter jejuni 32488
Subsystem of 1338035.3 (emmamglass/Bacterial_Pathogens_GENRE_Database), a genome-scale metabolic model of Campylobacter jejuni 32488. It holds 11 reactions and 12 genes.
The model file names no subsystems; reactions are grouped by the subsystem or pathway that their identifiers have in BiGG, VMH, KEGG or MetaCyc, so a group may be only a fragment of its pathway.
Gene identifiers with a prefix, such as cje:Cj1597, appear to be sequence matches in KEGG and can belong to other species.

reaction | equation | compartment | EC | gene rule | PMID
rxn19213_c: Phosphoribosyladenosine Triphosphate:Pyrophosphate Phosphoribosyltransferase | ATP + PRPP => PPi + H+ + Phosphoribosyl-ATP | cytosol | 2.4.2.17 | cje:Cj1597 | -
rxn19898_c: Phosphoribosyl-Atp Pyrophosphatase | Phosphoribosyl-ATP + H2O => Phosphoribosyl-AMP + PPi + 2 H+ | cytosol | 3.6.1.31 | cje:Cj1604 | -
rxn30697_c: 1-(5-phospho-D-ribosyl)-AMP 1,6-hydrolase | H2O + Phosphoribosyl-AMP <=> phosphoribosylformiminoaicar-phosphate | cytosol | 3.5.4.19 | cje:Cj1604 | -
rxn20608_c: 1-(5-Phosphoribosyl)-5-[(5-Phosphoribosylamino)Methylideneamino]Imidazole-4-Carboxamide Ketol-Isomerase | phosphoribosylformiminoaicar-phosphate <=> phosphoribulosylformimino-AICAR-phosphate | cytosol | 5.3.1.16 | cje:Cj1601 | -
rxn19830_c: GLUTAMIDOTRANS-RXN | phosphoribulosylformimino-AICAR-phosphate + L-Glutamine => D-erythro-imidazol-glycerol-phosphate + L-Glutamate + H+ + AICAR | cytosol | 2.4.2.-, 4.1.3.-, 4.3.2.10 | cje:Cj1600 or cjz:M635_02260 or ccy:YSS_07145 or rsy:RSUY_05230 or cje:Cj1603 | -
rxn38148_c: 5-Amino-2-oxopentanoate:2-oxoglutarate aminotransferase | L-Glutamate + imidazole acetol-phosphate <=> 2-Oxoglutarate + L-histidinol-phosphate | cytosol | 2.6.1.9 | cjz:M635_05885 | -
rxn30698_c: HISTIDPHOS-RXN | L-histidinol-phosphate + H2O => Phosphate + L-Histidinol | cytosol | 3.1.3.15 | cje:Cj1599 | -
rxn19896_c: Histidinol dehydrogenase | L-Histidinol + NAD <=> NADH + H+ + L-Histidinal | cytosol | 1.1.1.23 | cjz:M635_03660 or tpi:TREPR_3204 | -
rxn19892_c: Histidinal dehydrogenase | L-Histidinal + H2O + NAD <=> NADH + 2 H+ + L-Histidine | cytosol | 1.1.1.23 | cjz:M635_03660 or tpi:TREPR_3204 | -
rxn00866_c: L-Histidine Carboxy-Lyase (Histamine-Forming) | H+ + L-Histidine => Histamine + CO2 | cytosol | 4.1.1.22, 4.1.1.28 | - | -
rxn30708_c: D-erythro-1-(Imidazol-4-yl)glycerol 3-phosphate hydro-lyase | D-erythro-imidazol-glycerol-phosphate => imidazole acetol-phosphate + H2O | cytosol | 4.2.1.19 | cje:Cj1599 | -

Genes: cje:Cj1604, cje:Cj1600, cjz:M635_02260, ccy:YSS_07145, rsy:RSUY_05230, cje:Cj1603, cjz:M635_03660, tpi:TREPR_3204, cje:Cj1597, cje:Cj1599, cjz:M635_05885, cje:Cj1601